Flagellar assembly - Salmonella enterica subsp. enterica serovar Typhi CT18
KEGG pathway sty02040
Organism: Salmonella enterica subsp. enterica serovar Typhi CT18 (Prokaryotes > Bacteria > Enterobacteria > Salmonella)
The steps and any description are KEGG's general ones. This genome's genes are matched to them by orthology.
Class: Cellular Processes > Cell motility

[Genes]
flgN (STY1210): flagella synthesis protein FlgN [K02399]
flgM (STY1211): flagellin synthesis negative regulator [K02398]
flgA (STY1212): flagellar basal body P-ring protein FlgA [K02386]
flgB (STY1213): flagellar basal-body rod protein FlgB [K02387]
flgC (STY1214): flagellar basal-body rod protein FlgC [K02388]
flgD (STY1215): flagellar hook formation protein FlgD [K02389]
flgE (STY1216): flagellar hook protein FlgE [K02390]
flgF (STY1217): flagellar basal-body rod protein FlgF [K02391]
flgG (STY1218): flagellar basal-body rod protein FlgG [K02392]
flgH (STY1219): flagellar L-ring protein [K02393]
flgI (STY1220): flagellar P-ring protein [K02394]
flgJ (STY1221): flagellar protein FlgJ [K02395]
flgK (STY1222): flagellar hook-associated protein 1 [K02396]
flgL (STY1223): flagellar hook-associated protein 3 [K02397]
flhE (STY2121): flagellar protein FlhE [K03516]
flhA (STY2122): flagellar biosynthesis protein FlhA [K02400]
flhB (STY2123): flagellar biosynthetic protein FlhB [K02401]
motB (STY2131): motility protein B [K02557]
motA (STY2132): motility protein A [K02556]
flhC (STY2133): flagellar transcriptional activator [K02402]
flhD (STY2134): flagellar transcriptional activator FlhD [K02403]
fliY (STY2162): cystine-binding periplasmic protein [K02424]
fliZ (STY2163): flagella biosynthesis regulator FliZ [K02425]
fliA (STY2164): RNA polymerase sigma transcription factor for flagellar operon [K02405]
fliC (STY2167): flagellin [K02406]
fliD (STY2168): flagellar hook associated protein 2 [K02407]
fliS (STY2169): flagellar protein FliS [K02422]
fliT (STY2170): flagellar protein FliT [K02423]
fliE (STY2176): flagellar hook-basal body complex protein FliE [K02408]
fliF (STY2177): flagellar basal-body M-ring protein [K02409]
fliG (STY2178): flagellar motor switch protein FliG [K02410]
fliH (STY2179): flagellar assembly protein FliH [K02411]
fliI (STY2180): flagellum-specific ATP synthase [K02412; EC 7.4.2.8]
fliJ (STY2181): flagellar protein FliJ [K02413]
fliK (STY2182): flagellar hook-length control protein [K02414]
fliL (STY2183): flagellar basal body-associated protein FliL [K02415]
fliM (STY2184): flagellar motor switch protein FliM [K02416]
fliN (STY2185): flagellar motor switch protein FliN [K02417]
fliO (STY2186): flagellar protein FliO [K02418]
fliP (STY2187): flagellar biosynthetic protein FliP [K02419]
fliQ (STY2188): flagellar biosynthetic protein FliQ [K02420]
fliR (STY2189): flagellar biosynthetic protein FliR [K02421]
rpoD (STY3390): RNA polymerase sigma-70 factor [K03086]
rpoN (STY3499): RNA polymerase sigma-54 factor [K03092]

[Related pathways]
Bacterial chemotaxis; Bacterial secretion system
